A KEGG organism pathway
Organism: Bradyrhizobium canariense (Prokaryotes > Bacteria > Alphaproteobacteria > Bradyrhizobium) (part 3 of 3)
Derived from the reference map by orthology, which does not show that the pathway is active here.

[Further reactions]
L-Ornithine <=> L-Glutamate 5-semialdehyde. L-Ornithine + 2-Oxoglutarate <=> L-Glutamate 5-semialdehyde + L-Glutamate (R00667, EC 2.6.1.13). Catalysed by ornithine--oxo-acid transaminase: hpnO (BcanWSM471_14335).
L-Glutamate 5-semialdehyde <=> L-Glutamyl 5-phosphate. L-Glutamate 5-semialdehyde + Orthophosphate + NADP+ <=> L-Glutamyl 5-phosphate + NADPH + H+ (R03313, EC 1.2.1.41). Catalysed by glutamate-5-semialdehyde dehydrogenase: BcanWSM471_02175.
N-Acetyl-L-glutamate 5-semialdehyde <=> N-Acetyl-L-glutamate 5-phosphate. N-Acetyl-L-glutamate 5-semialdehyde + Orthophosphate + NADP+ <=> N-Acetyl-L-glutamate 5-phosphate + NADPH + H+ (R03443, EC 1.2.1.38). Catalysed by N-acetyl-gamma-glutamyl-phosphate reductase: argC (BcanWSM471_19080), argC (BcanWSM471_19085).
L-Ornithine <=> Putrescine. L-Ornithine <=> Putrescine + CO2 (R00670, EC 4.1.1.17). Catalysed by ornithine decarboxylase: BcanWSM471_15195, BcanWSM471_33695.
sn-Glycerol 3-phosphate <=> Glycerone phosphate. sn-Glycerol 3-phosphate + NAD+ <=> Glycerone phosphate + NADH + H+ (R00842, EC 1.1.1.94). Catalysed by glycerol-3-phosphate dehydrogenase (NAD(P)+): BcanWSM471_01500.
sn-Glycerol 3-phosphate <=> Glycerone phosphate. sn-Glycerol 3-phosphate + NADP+ <=> Glycerone phosphate + NADPH + H+ (R00844, EC 1.1.1.94). Catalysed by glycerol-3-phosphate dehydrogenase (NAD(P)+): BcanWSM471_01500.
sn-Glycerol 3-phosphate <=> Glycerone phosphate. sn-Glycerol 3-phosphate + FAD <=> Glycerone phosphate + FADH2 (R00848, EC 1.1.5.3). Catalysed by glycerol-3-phosphate dehydrogenase: glpD (BcanWSM471_11230), BcanWSM471_30990.
sn-Glycerol 3-phosphate <=> 1-Acyl-sn-glycerol 3-phosphate. Acyl phosphate + sn-Glycerol 3-phosphate <=> 1-Acyl-sn-glycerol 3-phosphate + Orthophosphate (R12241, EC 2.3.1.275). Catalysed by acyl phosphate:glycerol-3-phosphate acyltransferase: plsY (BcanWSM471_22740).
D-Ribulose 5-phosphate <=> D-Xylulose 5-phosphate (R01529, EC 5.1.3.1). Catalysed by ribulose-phosphate 3-epimerase: rpe (BcanWSM471_12045), rpe (BcanWSM471_25180).
2-Polyprenyl-6-methoxyphenol <=> 2-Polyprenyl-6-methoxy-1,4-benzoquinone. 2-Polyprenyl-6-methoxyphenol + Oxygen <=> 2-Polyprenyl-6-methoxy-1,4-benzoquinone + H2O (R08773, EC 1.14.13.-). Catalysed by 2-octaprenyl-6-methoxyphenol hydroxylase: BcanWSM471_01350, BcanWSM471_20735.
2-Polyprenyl-6-methoxy-1,4-benzoquinone <=> 2-Polyprenyl-3-methyl-6-methoxy-1,4-benzoquinone. 2-Polyprenyl-6-methoxy-1,4-benzoquinone + S-Adenosyl-L-methionine <=> 2-Polyprenyl-3-methyl-6-methoxy-1,4-benzoquinone + S-Adenosyl-L-homocysteine (R08774). Catalysed by demethylmenaquinone methyltransferase / 2-methoxy-6-polyprenyl-1,4-benzoquinol methylase: ubiE.
D-Fructose 1,6-bisphosphate <=> Glycerone phosphate + D-Glyceraldehyde 3-phosphate (R01068, EC 4.1.2.13). Catalysed by fructose-bisphosphate aldolase, class I: BcanWSM471_06405; fructose-bisphosphate aldolase, class II: fba (BcanWSM471_06410), fba (BcanWSM471_12025).
D-Glyceraldehyde 3-phosphate <=> Glycerone phosphate (R01015, EC 5.3.1.1). Catalysed by triosephosphate isomerase (TIM): tpiA (BcanWSM471_21490).
D-Glyceraldehyde 3-phosphate <=> 3-Phospho-D-glyceroyl phosphate. D-Glyceraldehyde 3-phosphate + Orthophosphate + NAD+ <=> 3-Phospho-D-glyceroyl phosphate + NADH + H+ (R01061, EC 1.2.1.12). Catalysed by glyceraldehyde 3-phosphate dehydrogenase (phosphorylating): gap (BcanWSM471_06420).
D-Glyceraldehyde 3-phosphate + D-Fructose 6-phosphate <=> D-Erythrose 4-phosphate + D-Xylulose 5-phosphate. D-Fructose 6-phosphate + D-Glyceraldehyde 3-phosphate <=> D-Erythrose 4-phosphate + D-Xylulose 5-phosphate (R01067, EC 2.2.1.1). Catalysed by transketolase: tkt (BcanWSM471_06425), BcanWSM471_07605, BcanWSM471_07610, tkt (BcanWSM471_12020), BcanWSM471_24035, BcanWSM471_24040.
D-Glyceraldehyde 3-phosphate + Sedoheptulose 7-phosphate <=> D-Xylulose 5-phosphate + D-Ribose 5-phosphate. Sedoheptulose 7-phosphate + D-Glyceraldehyde 3-phosphate <=> D-Ribose 5-phosphate + D-Xylulose 5-phosphate (R01641, EC 2.2.1.1). Catalysed by transketolase: tkt, BcanWSM471_07605, BcanWSM471_07610, BcanWSM471_24035, BcanWSM471_24040.
D-Ribose 5-phosphate <=> 5-Phospho-alpha-D-ribose 1-diphosphate. ATP + D-Ribose 5-phosphate <=> AMP + 5-Phospho-alpha-D-ribose 1-diphosphate (R01049, EC 2.7.6.1). Catalysed by ribose-phosphate pyrophosphokinase: BcanWSM471_14845, BcanWSM471_32730.
D-Ribose 5-phosphate <=> D-Ribulose 5-phosphate (R01056, EC 5.3.1.6). Catalysed by ribose 5-phosphate isomerase A: rpiA (BcanWSM471_16255).
D-Glyceraldehyde 3-phosphate + Sedoheptulose 7-phosphate <=> D-Erythrose 4-phosphate + D-Fructose 6-phosphate. Sedoheptulose 7-phosphate + D-Glyceraldehyde 3-phosphate <=> D-Erythrose 4-phosphate + D-Fructose 6-phosphate (R08575, EC 2.2.1.2). Catalysed by transaldolase / glucose-6-phosphate isomerase: BcanWSM471_29815.
D-Fructose 6-phosphate <=> D-Fructose 1,6-bisphosphate. D-Fructose 1,6-bisphosphate + H2O <=> D-Fructose 6-phosphate + Orthophosphate (R00762, EC 3.1.3.11). Catalysed by fructose-1,6-bisphosphatase I: BcanWSM471_12010; fructose-1,6-bisphosphatase II / sedoheptulose-1,7-bisphosphatase: glpX (BcanWSM471_19125).
L-2-Aminoadipate <=> 2-Oxoadipate. L-2-Aminoadipate + 2-Oxoglutarate <=> 2-Oxoadipate + L-Glutamate (R01939, EC 2.6.1.39). Catalysed by 2-aminoadipate transaminase: BcanWSM471_12245.
2-Oxoadipate <=> Glutaryl-CoA. 2-Oxoadipate + CoA + NAD+ <=> Glutaryl-CoA + CO2 + NADH + H+ (R01933, EC 1.2.1.-). Catalysed by dihydrolipoyl dehydrogenase: lpdA; 2-oxoglutarate dehydrogenase E2 component (dihydrolipoamide succinyltransferase): odhB.
Glutaryl-CoA <=> Crotonoyl-CoA. Glutaryl-CoA + Electron-transferring flavoprotein <=> Crotonoyl-CoA + Reduced electron-transferring flavoprotein + CO2 (R02488, EC 1.3.8.6). Catalysed by glutaryl-CoA dehydrogenase: BcanWSM471_12265.
Indole <=> L-Tryptophan. L-Serine + Indole <=> L-Tryptophan + H2O (R00674, EC 4.2.1.20). Catalysed by tryptophan synthase alpha chain: trpA; tryptophan synthase beta chain: trpB.
L-Arginine <=> Urea + L-Ornithine. L-Arginine + H2O <=> L-Ornithine + Urea (R00551, EC 3.5.3.1). Catalysed by arginase: rocF (BcanWSM471_27115).
Urea-1-carboxylate <=> CO2. Urea-1-carboxylate + H2O <=> 2 CO2 + 2 Ammonia (R00005, EC 3.5.1.54). Catalysed by allophanate hydrolase: atzF (BcanWSM471_25765), BcanWSM471_29180, atzF (BcanWSM471_35600).
Propanoyl-CoA <=> (S)-Methylmalonyl-CoA. ATP + Propanoyl-CoA + HCO3- <=> ADP + Orthophosphate + (S)-Methylmalonyl-CoA (R01859, EC 6.4.1.3). Catalysed by propionyl-CoA carboxylase alpha subunit: BcanWSM471_23275; propionyl-CoA carboxylase beta subunit: BcanWSM471_23695.
Prephenate <=> 3-(4-Hydroxyphenyl)pyruvate. Prephenate + NAD+ <=> 3-(4-Hydroxyphenyl)pyruvate + CO2 + NADH + H+ (R01728, EC 1.3.1.12). Catalysed by cyclohexadieny/prephenate dehydrogenase: BcanWSM471_34065.
Isocitrate <=> Oxalosuccinate. Isocitrate + NADP+ <=> Oxalosuccinate + NADPH + H+ (R01899, EC 1.1.1.42). Catalysed by isocitrate dehydrogenase: BcanWSM471_25500.
Oxalosuccinate <=> 2-Oxoglutarate. Oxalosuccinate <=> 2-Oxoglutarate + CO2 (R00268, EC 1.1.1.42). Catalysed by isocitrate dehydrogenase: BcanWSM471_25500.
(S)-Malate <=> Fumarate. (S)-Malate <=> Fumarate + H2O (R01082, EC 4.2.1.2). Catalysed by fumarate hydratase, class I: BcanWSM471_25715; fumarate hydratase, class II: fumC (BcanWSM471_28575).
D-Glucose 1-phosphate <=> alpha-D-Glucose 6-phosphate (R00959, EC 5.4.2.2). Catalysed by phosphoglucomutase: pgm (BcanWSM471_10985); phosphomannomutase / phosphoglucomutase: BcanWSM471_03415.
alpha-D-Glucose 6-phosphate <=> beta-D-Glucose 6-phosphate (R02739, EC 5.3.1.9). Catalysed by transaldolase / glucose-6-phosphate isomerase: BcanWSM471_29815.
beta-D-Glucose 6-phosphate <=> D-Glucono-1,5-lactone 6-phosphate. beta-D-Glucose 6-phosphate + NADP+ <=> D-Glucono-1,5-lactone 6-phosphate + NADPH + H+ (R02736, EC 1.1.1.363, 1.1.1.49). Catalysed by glucose-6-phosphate 1-dehydrogenase: zwf (BcanWSM471_29825).
D-Glucono-1,5-lactone 6-phosphate <=> 6-Phospho-D-gluconate. D-Glucono-1,5-lactone 6-phosphate + H2O <=> 6-Phospho-D-gluconate (R02035, EC 3.1.1.31). Catalysed by 6-phosphogluconolactonase: pgl (BcanWSM471_29830); 6-phosphogluconolactonase: BcanWSM471_02420.
6-Phospho-D-gluconate <=> D-Ribulose 5-phosphate. 6-Phospho-D-gluconate + NADP+ <=> D-Ribulose 5-phosphate + CO2 + NADPH + H+ (R01528, EC 1.1.1.44). Catalysed by 6-phosphogluconate dehydrogenase: gnd (BcanWSM471_29820).
6-Phospho-D-gluconate <=> D-Ribulose 5-phosphate. 6-Phospho-D-gluconate + NAD+ <=> D-Ribulose 5-phosphate + CO2 + NADH + H+ (R10221, EC 1.1.1.343). Catalysed by 6-phosphogluconate dehydrogenase: gnd.
beta-D-Glucose 6-phosphate <=> D-Glucono-1,5-lactone 6-phosphate. beta-D-Glucose 6-phosphate + NAD+ <=> D-Glucono-1,5-lactone 6-phosphate + NADH + H+ (R10907, EC 1.1.1.363). Catalysed by glucose-6-phosphate 1-dehydrogenase: zwf.
alpha-D-Glucose 6-phosphate <=> beta-D-Fructose 6-phosphate (R02740, EC 5.3.1.9). Catalysed by transaldolase / glucose-6-phosphate isomerase: BcanWSM471_29815.
alpha-D-Glucose 6-phosphate <=> D-Fructose 6-phosphate (R13199, EC 5.3.1.9). Catalysed by transaldolase / glucose-6-phosphate isomerase: BcanWSM471_29815.
D-Glucose 1-phosphate <=> D-Glucose 6-phosphate (R08639, EC 5.4.2.2). Catalysed by phosphoglucomutase: pgm; phosphomannomutase / phosphoglucomutase: BcanWSM471_03415.
D-Glucose 6-phosphate <=> D-Glucose. ATP + D-Glucose <=> ADP + D-Glucose 6-phosphate (R00299, EC 2.7.1.2). Catalysed by glucokinase: glk (BcanWSM471_20565).
D-Glucono-1,5-lactone <=> D-Gluconic acid. D-Glucono-1,5-lactone + H2O <=> D-Gluconic acid (R01519, EC 3.1.1.17). Catalysed by gluconolactonase: BcanWSM471_08445, BcanWSM471_13465, BcanWSM471_14065, BcanWSM471_15850, BcanWSM471_16135, BcanWSM471_28230, BcanWSM471_29560.
D-Gluconic acid <=> 6-Phospho-D-gluconate. ATP + D-Gluconic acid <=> ADP + 6-Phospho-D-gluconate (R01737, EC 2.7.1.12). Catalysed by gluconokinase: BcanWSM471_29835.
D-Glucose <=> D-Glucono-1,5-lactone. D-Glucose + Ubiquinone <=> D-Glucono-1,5-lactone + Ubiquinol (R06620, EC 1.1.5.2). Catalysed by quinoprotein glucose dehydrogenase: BcanWSM471_12475, BcanWSM471_28025.
D-Glucose 6-phosphate <=> D-Fructose 6-phosphate (R00771, EC 5.3.1.9). Catalysed by transaldolase / glucose-6-phosphate isomerase: BcanWSM471_29815.
D-Glucose 6-phosphate <=> 1D-myo-Inositol 3-phosphate (R07324, EC 5.5.1.4). Catalysed by myo-inositol-1-phosphate synthase: BcanWSM471_27830.
1D-myo-Inositol 3-phosphate <=> myo-Inositol. 1D-myo-Inositol 3-phosphate + H2O <=> myo-Inositol + Orthophosphate (R01187, EC 3.1.3.25). Catalysed by myo-inositol-1(or 4)-monophosphatase: BcanWSM471_06390, BcanWSM471_33020.
myo-Inositol <=> 2,4,6/3,5-Pentahydroxycyclohexanone. myo-Inositol + NAD+ <=> 2,4,6/3,5-Pentahydroxycyclohexanone + NADH + H+ (R01183, EC 1.1.1.18). Catalysed by myo-inositol 2-dehydrogenase / D-chiro-inositol 1-dehydrogenase: iolG (BcanWSM471_16040).
Starch <=> D-Glucose 1-phosphate. Starch + Orthophosphate <=> Amylose + D-Glucose 1-phosphate (R02111, EC 2.4.1.1). Catalysed by glycogen phosphorylase: BcanWSM471_04795; 4-alpha-glucanotransferase: malQ (BcanWSM471_29850).
Starch <=> Maltose + Dextrin. Starch <=> Dextrin + Maltose (R02112, EC 3.2.1.1). Catalysed by maltose alpha-D-glucosyltransferase / alpha-amylase: treS (BcanWSM471_29860), BcanWSM471_36325.
Maltodextrin <=> Maltose. Maltodextrin + H2O <=> Maltose (R11262, EC 3.2.1.1). Catalysed by maltose alpha-D-glucosyltransferase / alpha-amylase: treS, BcanWSM471_36325.
L-Homoserine <=> O-Succinyl-L-homoserine. Succinyl-CoA + L-Homoserine <=> CoA + O-Succinyl-L-homoserine (R01777, EC 2.3.1.46). Catalysed by homoserine O-acetyltransferase/O-succinyltransferase: BcanWSM471_05605, BcanWSM471_29440, BcanWSM471_34050; homoserine O-succinyltransferase/O-acetyltransferase: BcanWSM471_02700.
Succinate <=> Succinyl-CoA. ATP + Succinate + CoA <=> ADP + Orthophosphate + Succinyl-CoA (R00405, EC 6.2.1.5). Catalysed by succinyl-CoA synthetase alpha subunit: sucD (BcanWSM471_02060); succinyl-CoA synthetase beta subunit: sucC (BcanWSM471_02050).
Succinate <=> Fumarate. Quinone + Succinate <=> Hydroquinone + Fumarate (R02164, EC 1.3.5.1). Catalysed by succinate dehydrogenase flavoprotein subunit: sdhA (BcanWSM471_01765); succinate dehydrogenase iron-sulfur subunit: BcanWSM471_01760, BcanWSM471_27930; succinate dehydrogenase cytochrome b subunit: sdhC (BcanWSM471_01775); succinate dehydrogenase membrane anchor subunit: sdhD (BcanWSM471_01770).
L-Threonine <=> Glycine. L-Threonine <=> Glycine + Acetaldehyde (R00751, EC 4.1.2.48). Catalysed by threonine aldolase: BcanWSM471_25325.
L-Threonine <=> 2-Oxobutanoate. L-Threonine <=> 2-Oxobutanoate + Ammonia (R00996, EC 4.3.1.19). Catalysed by threonine dehydratase: BcanWSM471_05865, BcanWSM471_21185, BcanWSM471_26180, BcanWSM471_28490.
Penicillin <=> Penicilloic acid. Penicillin + H2O <=> Penicilloic acid (R06363, EC 3.5.2.6). Catalysed by beta-lactamase class A: bla (BcanWSM471_36125).
Fe-coproporphyrin III <=> Coproporphyrin III. Fe-coproporphyrin III + 2 H+ <=> Coproporphyrin III + Fe2+ (R11329, EC 4.99.1.9). Catalysed by protoporphyrin/coproporphyrin ferrochelatase: hemH.
Aminofructose 6-phosphate <=> Iminoerythrose 4-phosphate. Aminofructose 6-phosphate + D-Ribose 5-phosphate <=> Iminoerythrose 4-phosphate + Sedoheptulose 7-phosphate (R06590, EC 2.2.1.1). Catalysed by transketolase: tkt, BcanWSM471_07605, BcanWSM471_07610, BcanWSM471_24035, BcanWSM471_24040.
AMP <=> ADP. ATP + AMP <=> 2 ADP (R00127, EC 2.7.4.3). Catalysed by adenylate kinase: BcanWSM471_23805.
IMP <=> 1-(5'-Phosphoribosyl)-5-formamido-4-imidazolecarboxamide. IMP + H2O <=> 1-(5'-Phosphoribosyl)-5-formamido-4-imidazolecarboxamide (R01127, EC 3.5.4.10). Catalysed by phosphoribosylaminoimidazolecarboxamide formyltransferase / IMP cyclohydrolase: purH (BcanWSM471_01445).
IMP <=> Xanthosine 5'-phosphate. IMP + NAD+ + H2O <=> Xanthosine 5'-phosphate + NADH + H+ (R01130, EC 1.1.1.205). Catalysed by IMP dehydrogenase: guaB (BcanWSM471_17235).
Xanthosine 5'-phosphate <=> Xanthine. Xanthosine 5'-phosphate + Diphosphate <=> Xanthine + 5-Phospho-alpha-D-ribose 1-diphosphate (R02142, EC 2.4.2.22). Catalysed by xanthine phosphoribosyltransferase: gpt (BcanWSM471_24820).
Xanthosine 5'-phosphate <=> Xanthosine. Xanthosine 5'-phosphate + H2O <=> Xanthosine + Orthophosphate (R02719, EC 3.1.3.5). Catalysed by 5'-nucleotidase: BcanWSM471_12450; 5'/3'-nucleotidase: surE (BcanWSM471_21235).
L-Asparagine <=> L-Aspartate. L-Asparagine + H2O <=> L-Aspartate + Ammonia (R00485, EC 3.5.1.1). Catalysed by L-asparaginase: BcanWSM471_18270.
Sulfate <=> Adenylyl sulfate. ATP + Sulfate <=> Diphosphate + Adenylyl sulfate (R00529, EC 2.7.7.4). Catalysed by bifunctional enzyme CysN/CysC: cysC (BcanWSM471_06170), cysN (BcanWSM471_26655); sulfate adenylyltransferase subunit 2: BcanWSM471_06175, cysD (BcanWSM471_26650).
L-Asparagine <=> L-Aspartate. ATP + L-Aspartate + L-Glutamine + H2O <=> AMP + Diphosphate + L-Asparagine + L-Glutamate (R00578, EC 6.3.5.4). Catalysed by asparagine synthase (glutamine-hydrolysing): asnB (BcanWSM471_10810).
N-Acetylornithine <=> L-Ornithine. N-Acetylornithine + H2O <=> Acetate + L-Ornithine (R00669, EC 3.5.1.16). Catalysed by acetylornithine deacetylase: BcanWSM471_18090, argE (BcanWSM471_24120).
Ethanol <=> Acetaldehyde. Ethanol + NAD+ <=> Acetaldehyde + NADH + H+ (R00754, EC 1.1.1.1). Catalysed by S-(hydroxymethyl)glutathione dehydrogenase / alcohol dehydrogenase: BcanWSM471_05415, BcanWSM471_27585; alcohol dehydrogenase, propanol-preferring: BcanWSM471_13275, BcanWSM471_17785.
5-Phosphoribosylamine <=> 5-Phospho-alpha-D-ribose 1-diphosphate. 5-Phosphoribosylamine + Diphosphate + L-Glutamate <=> L-Glutamine + 5-Phospho-alpha-D-ribose 1-diphosphate + H2O (R01072, EC 2.4.2.14). Catalysed by amidophosphoribosyltransferase: purF (BcanWSM471_17595).
L-Leucine <=> 4-Methyl-2-oxopentanoate. L-Leucine + 2-Oxoglutarate <=> 4-Methyl-2-oxopentanoate + L-Glutamate (R01090, EC 2.6.1.42). Catalysed by branched-chain amino acid aminotransferase: BcanWSM471_02755, BcanWSM471_32780.
Butanoyl-CoA <=> Crotonoyl-CoA. Butanoyl-CoA + FAD <=> FADH2 + Crotonoyl-CoA (R01175, EC 1.3.8.7). Catalysed by acyl-CoA dehydrogenase: BcanWSM471_03205, BcanWSM471_03270, BcanWSM471_07015, BcanWSM471_08320, BcanWSM471_10815, BcanWSM471_13990, BcanWSM471_14025, BcanWSM471_14220, BcanWSM471_16730, BcanWSM471_24135, BcanWSM471_29950, BcanWSM471_31795, BcanWSM471_31940, BcanWSM471_35920, BcanWSM471_36045.
Phenyllactate <=> Phenylpyruvate. Phenyllactate + NAD+ <=> Phenylpyruvate + NADH + H+ (R01370, EC 1.1.1.237). Catalysed by hydroxycarboxylate dehydrogenase B: BcanWSM471_13885, BcanWSM471_14145.
Phenyllactate <=> Phenylpyruvate. Phenyllactate + NADP+ <=> Phenylpyruvate + NADPH + H+ (R01371, EC 1.1.1.237). Catalysed by hydroxycarboxylate dehydrogenase B: BcanWSM471_13885, BcanWSM471_14145.
alpha-D-Glucose <=> beta-D-Glucose (R01602, EC 5.1.3.3). Catalysed by aldose 1-epimerase: BcanWSM471_15320.
beta-D-Glucose <=> beta-D-Glucose 6-phosphate. ATP + beta-D-Glucose <=> ADP + beta-D-Glucose 6-phosphate (R01600, EC 2.7.1.2). Catalysed by glucokinase: glk.
Apo-[acyl-carrier protein] <=> Acyl-carrier protein. CoA + Apo-[acyl-carrier protein] <=> Adenosine 3',5'-bisphosphate + Acyl-carrier protein (R01625, EC 2.7.8.7). Catalysed by holo-[acyl-carrier protein] synthase: acpS (BcanWSM471_22565).
alpha-D-Glucose <=> alpha-D-Glucose 6-phosphate. ATP + alpha-D-Glucose <=> ADP + alpha-D-Glucose 6-phosphate (R01786, EC 2.7.1.2). Catalysed by glucokinase: glk.
(S)-3-Hydroxybutanoyl-CoA <=> Acetoacetyl-CoA. (S)-3-Hydroxybutanoyl-CoA + NAD+ <=> Acetoacetyl-CoA + NADH + H+ (R01975, EC 1.1.1.35). Catalysed by 3-hydroxyacyl-CoA dehydrogenase / enoyl-CoA hydratase / 3-hydroxybutyryl-CoA epimerase: BcanWSM471_04980, BcanWSM471_11190.
N-Acetylornithine <=> N-Acetyl-L-glutamate 5-semialdehyde. N-Acetylornithine + 2-Oxoglutarate <=> N-Acetyl-L-glutamate 5-semialdehyde + L-Glutamate (R02283, EC 2.6.1.11). Catalysed by acetylornithine/N-succinyldiaminopimelate aminotransferase: BcanWSM471_20715, BcanWSM471_35355.
Prunasin <=> Mandelonitrile. Prunasin + H2O <=> Mandelonitrile + D-Glucose (R02558, EC 3.2.1.21). Catalysed by beta-glucosidase: BcanWSM471_27390.
Long-chain alcohol <=> Wax ester. Long-chain acyl-CoA + Long-chain alcohol <=> CoA + Wax ester (R13459, EC 2.3.1.75). Catalysed by wax synthase / diacylglycerol O-acyltransferase: BcanWSM471_13700.
Prunasin <=> Amygdalin. Prunasin + D-Glucose <=> Amygdalin + H2O (R02985, EC 3.2.1.21). Catalysed by beta-glucosidase: BcanWSM471_27390.
(S)-3-Hydroxybutanoyl-CoA <=> Crotonoyl-CoA. (S)-3-Hydroxybutanoyl-CoA <=> Crotonoyl-CoA + H2O (R03026, EC 4.2.1.150, 4.2.1.17). Catalysed by enoyl-CoA hydratase: BcanWSM471_14450; short-chain-enoyl-CoA hydratase: BcanWSM471_20250; 3-hydroxyacyl-CoA dehydrogenase / enoyl-CoA hydratase / 3-hydroxybutyryl-CoA epimerase: BcanWSM471_04980, BcanWSM471_11190.
(S)-2-Methylbutanoyl-CoA <=> 2-Methylbut-2-enoyl-CoA. (S)-2-Methylbutanoyl-CoA + Acceptor <=> 2-Methylbut-2-enoyl-CoA + Reduced acceptor (R03172, EC 1.3.8.7). Catalysed by acyl-CoA dehydrogenase: BcanWSM471_03205, BcanWSM471_03270, BcanWSM471_07015, BcanWSM471_08320, BcanWSM471_10815, BcanWSM471_13990, BcanWSM471_14025, BcanWSM471_14220, BcanWSM471_16730, BcanWSM471_24135, BcanWSM471_29950, BcanWSM471_31795, BcanWSM471_31940, BcanWSM471_35920, BcanWSM471_36045.
(R)-3-(4-Hydroxyphenyl)lactate <=> 3-(4-Hydroxyphenyl)pyruvate. (R)-3-(4-Hydroxyphenyl)lactate + NAD+ <=> 3-(4-Hydroxyphenyl)pyruvate + NADH + H+ (R03337, EC 1.1.1.237). Catalysed by hydroxycarboxylate dehydrogenase B: BcanWSM471_13885, BcanWSM471_14145.
(R)-3-(4-Hydroxyphenyl)lactate <=> 3-(4-Hydroxyphenyl)pyruvate. (R)-3-(4-Hydroxyphenyl)lactate + NADP+ <=> 3-(4-Hydroxyphenyl)pyruvate + NADPH + H+ (R03339, EC 1.1.1.237). Catalysed by hydroxycarboxylate dehydrogenase B: BcanWSM471_13885, BcanWSM471_14145.
5-Phosphoribosylamine <=> 5'-Phosphoribosylglycinamide. ATP + 5-Phosphoribosylamine + Glycine <=> ADP + Orthophosphate + 5'-Phosphoribosylglycinamide (R04144, EC 6.3.4.13). Catalysed by phosphoribosylamine---glycine ligase: purD (BcanWSM471_32955).
5'-Phosphoribosylglycinamide <=> 5'-Phosphoribosyl-N-formylglycinamide. 10-Formyltetrahydrofolate + 5'-Phosphoribosylglycinamide <=> Tetrahydrofolate + 5'-Phosphoribosyl-N-formylglycinamide (R04325, EC 2.1.2.2). Catalysed by phosphoribosylglycinamide formyltransferase 1: purN (BcanWSM471_17940).
5'-Phosphoribosyl-N-formylglycinamide <=> 2-(Formamido)-N1-(5'-phosphoribosyl)acetamidine. ATP + 5'-Phosphoribosyl-N-formylglycinamide + L-Glutamine + H2O <=> ADP + Orthophosphate + 2-(Formamido)-N1-(5'-phosphoribosyl)acetamidine + L-Glutamate (R04463, EC 6.3.5.3). Catalysed by phosphoribosylformylglycinamidine synthase subunit PurS: purS (BcanWSM471_25415); phosphoribosylformylglycinamidine synthase subunit PurQ / glutaminase: purQ; phosphoribosylformylglycinamidine synthase subunit PurL: purL (BcanWSM471_25385).
2-(Formamido)-N1-(5'-phosphoribosyl)acetamidine <=> Aminoimidazole ribotide. ATP + 2-(Formamido)-N1-(5'-phosphoribosyl)acetamidine <=> ADP + Orthophosphate + Aminoimidazole ribotide (R04208, EC 6.3.3.1). Catalysed by phosphoribosylformylglycinamidine cyclo-ligase: purM (BcanWSM471_17935).
Aminoimidazole ribotide <=> 5-Carboxyamino-1-(5-phospho-D-ribosyl)imidazole. ATP + Aminoimidazole ribotide + HCO3- <=> ADP + Orthophosphate + 5-Carboxyamino-1-(5-phospho-D-ribosyl)imidazole (R07404, EC 6.3.4.18). Catalysed by 5-(carboxyamino)imidazole ribonucleotide synthase: BcanWSM471_31035.
5-Carboxyamino-1-(5-phospho-D-ribosyl)imidazole <=> 1-(5-Phospho-D-ribosyl)-5-amino-4-imidazolecarboxylate (R07405, EC 5.4.99.18). Catalysed by 5-(carboxyamino)imidazole ribonucleotide mutase: purE (BcanWSM471_31030).
1-(5-Phospho-D-ribosyl)-5-amino-4-imidazolecarboxylate <=> 1-(5'-Phosphoribosyl)-5-amino-4-(N-succinocarboxamide)-imidazole. ATP + 1-(5-Phospho-D-ribosyl)-5-amino-4-imidazolecarboxylate + L-Aspartate <=> ADP + Orthophosphate + 1-(5'-Phosphoribosyl)-5-amino-4-(N-succinocarboxamide)-imidazole (R04591, EC 6.3.2.6). Catalysed by phosphoribosylaminoimidazole-succinocarboxamide synthase: BcanWSM471_00315, BcanWSM471_25420.
1-(5'-Phosphoribosyl)-5-amino-4-(N-succinocarboxamide)-imidazole <=> 1-(5'-Phosphoribosyl)-5-amino-4-imidazolecarboxamide. 1-(5'-Phosphoribosyl)-5-amino-4-(N-succinocarboxamide)-imidazole <=> Fumarate + 1-(5'-Phosphoribosyl)-5-amino-4-imidazolecarboxamide (R04559, EC 4.3.2.2). Catalysed by adenylosuccinate lyase: purB (BcanWSM471_25260).
1-(5'-Phosphoribosyl)-5-amino-4-imidazolecarboxamide <=> 1-(5'-Phosphoribosyl)-5-formamido-4-imidazolecarboxamide. 10-Formyltetrahydrofolate + 1-(5'-Phosphoribosyl)-5-amino-4-imidazolecarboxamide <=> Tetrahydrofolate + 1-(5'-Phosphoribosyl)-5-formamido-4-imidazolecarboxamide (R04560, EC 2.1.2.3). Catalysed by phosphoribosylaminoimidazolecarboxamide formyltransferase / IMP cyclohydrolase: purH.
(2S,3S)-3-Hydroxy-2-methylbutanoyl-CoA <=> 2-Methylacetoacetyl-CoA. (2S,3S)-3-Hydroxy-2-methylbutanoyl-CoA + NAD+ <=> 2-Methylacetoacetyl-CoA + NADH + H+ (R04203, EC 1.1.1.35). Catalysed by 3-hydroxyacyl-CoA dehydrogenase / enoyl-CoA hydratase / 3-hydroxybutyryl-CoA epimerase: BcanWSM471_04980, BcanWSM471_11190.
(2S,3S)-3-Hydroxy-2-methylbutanoyl-CoA <=> 2-Methylbut-2-enoyl-CoA. (2S,3S)-3-Hydroxy-2-methylbutanoyl-CoA <=> 2-Methylbut-2-enoyl-CoA + H2O (R04204, EC 4.2.1.17). Catalysed by enoyl-CoA hydratase: BcanWSM471_14450; 3-hydroxyacyl-CoA dehydrogenase / enoyl-CoA hydratase / 3-hydroxybutyryl-CoA epimerase: BcanWSM471_04980, BcanWSM471_11190.
2-Octaprenyl-6-methoxy-1,4-benzoquinone <=> 2-Octaprenyl-3-methyl-6-methoxy-1,4-benzoquinone. 2-Octaprenyl-6-methoxy-1,4-benzoquinone + S-Adenosyl-L-methionine <=> 2-Octaprenyl-3-methyl-6-methoxy-1,4-benzoquinone + S-Adenosyl-L-homocysteine (R04990). Catalysed by demethylmenaquinone methyltransferase / 2-methoxy-6-polyprenyl-1,4-benzoquinol methylase: ubiE.
Ethanol <=> Acetaldehyde. Ethanol + 2 Ferricytochrome c <=> 2 Ferrocytochrome c + Acetaldehyde + 2 H+ (R05198, EC 1.1.2.8). Catalysed by alcohol dehydrogenase (cytochrome c): BcanWSM471_27545, BcanWSM471_27615.
2-Octaprenyl-3-methyl-5-hydroxy-6-methoxy-1,4-benzoquinone <=> Ubiquinone-8. 2-Octaprenyl-3-methyl-5-hydroxy-6-methoxy-1,4-benzoquinone + S-Adenosyl-L-methionine <=> Ubiquinone-8 + S-Adenosyl-L-homocysteine (R05614, EC 2.1.1.64). Catalysed by 2-polyprenyl-6-hydroxyphenyl methylase / 3-demethylubiquinone-9 3-methyltransferase: ubiG.
Diplopterol <=> Squalene. Squalene + H2O <=> Diplopterol (R07323, EC 4.2.1.129). Catalysed by squalene-hopene/tetraprenyl-beta-curcumene cyclase: shc (BcanWSM471_14295).
dTDP-6-deoxy-beta-L-talose <=> dTDP-L-rhamnose (R10279, EC 5.1.3.25). Catalysed by dTDP-L-rhamnose 4-epimerase: BcanWSM471_27865.
UDP-glucose <=> D-Glucose 1-phosphate. UTP + D-Glucose 1-phosphate <=> Diphosphate + UDP-glucose (R00289, EC 2.7.7.9). Catalysed by UTP--glucose-1-phosphate uridylyltransferase: BcanWSM471_06290.
D-Fructose <=> D-Fructose 6-phosphate. ATP + D-Fructose <=> ADP + D-Fructose 6-phosphate (R00760, EC 2.7.1.4). Catalysed by fructokinase: BcanWSM471_15420.
Sucrose <=> D-Fructose. Sucrose + H2O <=> D-Fructose + D-Glucose (R00801, EC 3.2.1.20). Catalysed by alpha-glucosidase: BcanWSM471_23210, BcanWSM471_36330.
UDP-glucose <=> alpha,alpha'-Trehalose 6-phosphate. UDP-glucose + alpha-D-Glucose 6-phosphate <=> UDP + alpha,alpha'-Trehalose 6-phosphate (R02737, EC 2.4.1.15). Catalysed by trehalose 6-phosphate synthase: BcanWSM471_02585, BcanWSM471_12675.
alpha,alpha'-Trehalose 6-phosphate <=> alpha,alpha-Trehalose. alpha,alpha'-Trehalose 6-phosphate + H2O <=> alpha,alpha-Trehalose + Orthophosphate (R02778, EC 3.1.3.12). Catalysed by trehalose 6-phosphate phosphatase: otsB (BcanWSM471_02580).
Prephytoene diphosphate <=> all-trans-Phytoene + Diphosphate (R07270, EC 2.5.1.32). Catalysed by 15-cis-phytoene synthase: BcanWSM471_21190.
Enzyme N6-(dihydrolipoyl)lysine + NAD+ <=> Enzyme N6-(lipoyl)lysine + NADH + H+ (R07618, EC 1.8.1.4). Catalysed by dihydrolipoyl dehydrogenase: lpdA.

[Other genes on the map]
ppdK (BcanWSM471_11780): pyruvate, phosphate dikinase [K01006; EC 2.7.9.1]
plsX (BcanWSM471_22345): phosphate acyltransferase PlsX [K03621; EC 2.3.1.274]

Name of this pathway: Biosynthesis of secondary metabolites - Bradyrhizobium canariense
KEGG pathway bcan01110

[Modules complete in this genome]
Valine/isoleucine biosynthesis, pyruvate => valine / 2-oxobutanoate => isoleucine (M00019)
Cysteine biosynthesis, serine => cysteine (M00021)
Shikimate pathway, phosphoenolpyruvate + erythrose-4P => chorismate (M00022)
Tryptophan biosynthesis, chorismate => tryptophan (M00023)
Histidine biosynthesis, PRPP => histidine (M00026)
Glyoxylate cycle (M00012)
Pantothenate biosynthesis, valine/L-aspartate => pantothenate (M00119)
Threonine biosynthesis, aspartate => homoserine => threonine (M00018)
Trehalose biosynthesis, D-glucose-1P => trehalose (M00565)
Leucine biosynthesis, 2-oxoisovalerate => 2-oxoisocaproate (M00432)
dTDP-L-Rha biosynthesis, Glc-1P => dTDP-L-Rha (M00793)
